One subsystem of The Consensus Genome-Scale Metabolic Model of Yeast (hongzhonglu/digital_cell_course), a genome-scale metabolic model of Saccharomyces cerevisiae S288C: 13 reactions and 19 genes.

reaction | equation | compartment | EC | gene rule | PMID
phosphoglucomutase | D-glucose 6-phosphate <=> D-glucose 1-phosphate | cytoplasm | 5.4.2.2 | PGM2 [YMR105C] or PGM1 [YKL127W] | 18042468, 8119301
phosphopentomutase | alpha-D-ribose 1-phosphate(2-) <=> ribose-5-phosphate | cytoplasm | 5.4.2.2, 5.4.2.7 | PGM1 [YKL127W] or PGM2 [YMR105C] or PRM15 [YMR278W] | -
phosphoribosylpyrophosphate synthetase | ATP + ribose-5-phosphate => AMP + H+ + PRPP | cytoplasm | 2.7.6.1 | (PRS1 [YKL181W] and PRS2 [YER099C]) or (PRS1 [YKL181W] and PRS3 [YHL011C]) or (PRS1 [YKL181W] and PRS4 [YBL068W]) or (PRS2 [YER099C] and PRS5 [YOL061W]) or (PRS4 [YBL068W] and PRS5 [YOL061W]) | 10212224
ribose-5-phosphate isomerase | D-ribulose 5-phosphate <=> ribose-5-phosphate | cytoplasm | 5.3.1.6 | RKI1 [YOR095C] | 9763699
transketolase 1 | D-xylulose 5-phosphate + ribose-5-phosphate <=> glyceraldehyde 3-phosphate + sedoheptulose 7-phosphate | cytoplasm | 2.2.1.1 | TKL2 [YBR117C] or TKL1 [YPR074C] | 8268320
transaldolase | glyceraldehyde 3-phosphate + sedoheptulose 7-phosphate <=> D-erythrose 4-phosphate + D-fructose 6-phosphate | cytoplasm | 2.2.1.2 | NQM1 [YGR043C] or TAL1 [YLR354C] | 8300619
transketolase 2 | D-erythrose 4-phosphate + D-xylulose 5-phosphate <=> D-fructose 6-phosphate + glyceraldehyde 3-phosphate | cytoplasm | 2.2.1.1 | TKL2 [YBR117C] or TKL1 [YPR074C] | -
D-Gluconate:NADP+ 5-oxidoreductase | H+ + NADPH + 5-dehydro-D-gluconate => NADP(+) + D-gluconate | cytoplasm | 1.1.1.-, 1.1.1.69 | - | -
glucose 6-phosphate dehydrogenase | D-glucose 6-phosphate + NADP(+) => 6-O-phosphono-D-glucono-1,5-lactone + H+ + NADPH | cytoplasm | 1.1.1.49 | ZWF1 [YNL241C] | 2269430
6-phosphogluconolactonase | 6-O-phosphono-D-glucono-1,5-lactone + H2O => 6-phospho-D-gluconate + H+ | cytoplasm | 3.1.1.31 | SOL4 [YGR248W] or SOL3 [YHR163W] | 14454532
phosphogluconate dehydrogenase | 6-phospho-D-gluconate + NADP(+) => CO2 + D-ribulose 5-phosphate + NADPH | cytoplasm | 1.1.1.44 | GND2 [YGR256W] or GND1 [YHR183W] | 24626
ribulose 5-phosphate 3-epimerase | D-ribulose 5-phosphate <=> D-xylulose 5-phosphate | cytoplasm | 5.1.3.1 | RPE1 [YJL121C] | 9032985
6-phosphogluconate phosphatase | 6-phospho-D-gluconate + H2O => phosphate + D-gluconate | cytoplasm | 3.1.3.-, 3.1.3.2, 3.1.3.29 | - | -

Genes: SOL4, SOL3, ZWF1, PGM2, PGM1, GND2, GND1, PRM15, PRS1, PRS2, PRS3, PRS4, PRS5, RKI1, RPE1, NQM1, TAL1, TKL2, TKL1

Subsystem: Pentose phosphate pathway